Glycerophospholipid metabolism in Streptococcus dysgalactiae subsp equisimilis GGS 124
Subsystem of AGORA2 Streptococcus dysgalactiae subsp equisimilis GGS 124, a genome-scale metabolic model of Streptococcus dysgalactiae subsp equisimilis GGS 124, version 2.01. It holds 133 reactions and 38 genes.

1. 14-methyl-hexa-decanoyl-ACP[acyl-carrier-protein] transferase (AIHPDCOATA), EC 2.3.1.180
   14-methyl-hexa-decanoyl-ACP + Coenzyme A ⇌ acyl carrier protein + fa12coa,Anteiso-C17:0 CoA Anteisoheptadecanoyl-CoA  (cytosol)
   Genes: SDEG_RS08840 or WP_003052515.1

2. 2-methylbutanoyl-CoA[acyl-carrier-protein] transferase (2MBCOATA), EC 2.3.1.180
   2-methylbutanoyl-CoA(4-) + acyl carrier protein ⇌ 2-methylbutanoyl-ACP,2-methylbutyryl-ACP + Coenzyme A  (cytosol)
   Genes: SDEG_RS08840 or WP_003052515.1

3. 12-methyl-tetra-decanoyl-ACP[acyl-carrier-protein] transferase (AIPDCOATA), EC 2.3.1.180
   12-methyl-tetra-decanoyl-ACP + Coenzyme A ⇌ acyl carrier protein + fa4coa,Anteiso-C15:0 CoA Anteisopentadecanoyl-CoA  (cytosol)
   Genes: WP_003052515.1 or SDEG_RS08840

4. 2-methylpropionyl-CoA[acyl-carrier-protein] transferase (IBCOATA), EC 2.3.1.180
   acyl carrier protein + isobutyryl-CoA(4-) ⇌ 2-methylpropionyl-ACP,isobutyryl-ACP + Coenzyme A  (cytosol)
   Genes: WP_003052515.1 or SDEG_RS08840

5. 14-methyl-pentadecanoyl-ACP[acyl-carrier-protein] transferase (IHDCOATA), EC 2.3.1.180
   14-methyl-pentadecanoyl-ACP + Coenzyme A ⇌ acyl carrier protein + fa6coa,Iso-C16:0 CoA Isohexadecanoyl-CoA  (cytosol)
   Genes: SDEG_RS08840 or WP_003052515.1

6. 15-methyl-hexa-decanoyl-ACP[acyl-carrier-protein] transferase (IHPDCOATA), EC 2.3.1.180
   15-methyl-hexa-decanoyl-ACP + Coenzyme A ⇌ acyl carrier protein + fa11coa, Iso-C17:0 CoA Isoheptadecanoyl-CoA  (cytosol)
   Genes: SDEG_RS08840 or WP_003052515.1

7. 13-methyl-tetra-decanoyl-ACP[acyl-carrier-protein] transferase (IPDCOATA), EC 2.3.1.180
   13-methyl-tetra-decanoyl-ACP + Coenzyme A ⇌ acyl carrier protein + fa3coa,Iso-C15:0 CoA Isopentadecanoyl-CoA  (cytosol)
   Genes: SDEG_RS08840 or WP_003052515.1

8. 12-methyl-tridecanoyl-ACP[acyl-carrier-protein] transferase (ITDCOATA), EC 2.3.1.180
   12-methyl-tridecanoyl-ACP + Coenzyme A ⇌ acyl carrier protein + fa1coa,Iso-C14:0 CoA Isotetradecanoyl-CoA  (cytosol)
   Genes: SDEG_RS08840 or WP_003052515.1

9. 3-methylbutanoyl-CoA[acyl-carrier-protein] transferase (IVCOATA), EC 2.3.1.180
   acyl carrier protein + Isovaleryl-CoA ⇌ 3-methylbutanoyl-ACP,isovaleryl-ACP + Coenzyme A  (cytosol)
   Genes: WP_003052515.1 or SDEG_RS08840

10. hexadecanoyl-ACP[acyl-carrier-protein] transferase (PMTCOATA), EC 2.3.1.180
   Coenzyme A + Palmitoyl-ACP (n-C16:0ACP) ⇌ acyl carrier protein + Palmitoyl-CoA (n-C16:0CoA)  (cytosol)
   Genes: WP_003052515.1 or SDEG_RS08840

11. stearyl-ACP[acyl-carrier-protein] transferase (STCOATA), EC 2.3.1.180
   Coenzyme A + Octadecanoyl-ACP (n-C18:0ACP) ⇌ acyl carrier protein + Stearoyl-CoA (n-C18:0CoA)  (cytosol)
   Genes: SDEG_RS08840 or WP_003052515.1

12. tetradecanoyl-ACP[acyl-carrier-protein] transferase (TDCOATA), EC 2.3.1.180
   Coenzyme A + Myristoyl-ACP (n-C14:0ACP) ⇌ acyl carrier protein + Tetradecanoyl-CoA (n-C14:0CoA)  (cytosol)
   Genes: SDEG_RS08840 or WP_003052515.1

13. myristoyl-1-acylglycerol-3-phosphate O-acyltransferase (ACOAAGPAT140), EC 2.3.1.51
   1-tetradecanoyl-sn-glycerol 3-phosphate + Tetradecanoyl-CoA (n-C14:0CoA) → Coenzyme A + 1,2-ditetradecanoyl-sn-glycerol 3-phosphate  (cytosol)
   Genes: SDEG_RS07115 or WP_003062277.1

14. CDP-diacylglycerol synthetase (n-C14:0) (DASYN140), EC 2.7.7.41
   CTP + proton + 1,2-ditetradecanoyl-sn-glycerol 3-phosphate → CDP-1,2-ditetradecanoylglycerol + Diphosphate  (cytosol)
   Genes: SDEG_RS01195 or I6H74_RS00360

15. Phosphatidylglycerol synthase (n-C14:0) (PGSA140), EC 2.7.8.5
   CDP-1,2-ditetradecanoylglycerol + Glycerol 3-phosphate → CMP + proton + Phosphatidylglycerophosphate (ditetradecanoyl, n-C14:0)  (cytosol)
   Genes: SDEG_RS10485 or WP_012767683.1

16. phosphatidylglycerol phosphate phosphatase (n-C14:0) (PGPP140), EC 3.1.3.27
   Water + Phosphatidylglycerophosphate (ditetradecanoyl, n-C14:0) → Phosphatidylglycerol (ditetradecanoyl, n-C14:0) + hydrogenphosphate  (cytosol)
   Genes: I6H74_RS00685

17. myristoyl-cardiolipin synthase (CLPNS140), EC 2.7.8.-
   2 Phosphatidylglycerol (ditetradecanoyl, n-C14:0) ⇌ cardiolipin (tetratetradecanoyl, n-C14:0) + Glycerol  (cytosol)
   Genes: SDEG_RS05055

18. palmitoyl-cardiolipin synthase (CLPNS160), EC 2.7.8.-
   2 Phosphatidylglycerol (dihexadecanoyl, n-C16:0) ⇌ cardiolipin (tetrahexadecanoyl, n-C16:0) + Glycerol  (cytosol)
   Genes: SDEG_RS05055

19. stearoyl-cardiolipin synthase (CLPNS180), EC 2.7.8.-
   2 Phosphatidylglycerol (dioctadecanoyl, n-C18:0) ⇌ cardiolipin (tetraoctadecanoyl, n-C18:0) + Glycerol  (cytosol)
   Genes: SDEG_RS05055

20. anteisopentadecanoyl-cardiolipin synthase (CLPNSAI15), EC 2.7.8.-
   2 Phosphatidylglycerol (12-methyl-tetradecanoyl, anteiso-C15) ⇌ cardiolipin (12-methyl-tetradecanoyl, anteiso-C15) + Glycerol  (cytosol)
   Genes: SDEG_RS05055

21. anteisoheptadecanoyl-cardiolipin synthase (CLPNSAI17), EC 2.7.8.-
   2 Phosphatidylglycerol (14-methyl-hexadecanoyl, anteiso-C17) ⇌ cardiolipin (14-methyl-hexadecanoyl, anteiso-C17) + Glycerol  (cytosol)
   Genes: SDEG_RS05055

22. isotetradecanoyl-cardiolipin synthase (CLPNSI14), EC 2.7.8.-
   2 Phosphatidylglycerol (12-methyltridecanoyl, iso-C14) ⇌ cardiolipin (12-methyl-tridecanoyl, iso-C14) + Glycerol  (cytosol)
   Genes: SDEG_RS05055

23. isopentadecanoyl-cardiolipin synthase (CLPNSI15), EC 2.7.8.-
   2 Phosphatidylglycerol (13-methyltetradecanoyl, iso-C15) ⇌ cardiolipin (13-methyl-tetradecanoyl, iso-C15) + Glycerol  (cytosol)
   Genes: SDEG_RS05055

24. isohexadecanoyl-cardiolipin synthase (CLPNSI16), EC 2.7.8.-
   2 Phosphatidylglycerol (14-methylpentadecanoyl, iso-C16) ⇌ cardiolipin (14-methyl-pentadecanoyl, iso-C16) + Glycerol  (cytosol)
   Genes: SDEG_RS05055

25. isoheptadecanoyl-cardiolipin synthase (CLPNSI17), EC 2.7.8.-
   2 Phosphatidylglycerol (15-methyl-hexadecanoyl, iso-C17) ⇌ cardiolipin (15-methyl-hexadecanoyl, iso-C17) + Glycerol  (cytosol)
   Genes: SDEG_RS05055

26. Glycerol dehydrogenase (GLYCDx), EC 1.1.1.6
   Glycerol + Nicotinamide adenine dinucleotide → glycerone + proton + Nicotinamide adenine dinucleotide - reduced  (cytosol)
   Genes: (WP_012766473.1 or SDEG_RS00865) or (WP_012766473.1 or SDEG_RS00865)

27. Glycerol Kinase (GLYK), EC 2.7.1.30
   ATP + Glycerol → ADP + Glycerol 3-phosphate + proton  (cytosol)
   Genes: SDEG_RS08490 or WP_012767458.1

28. glycerol-3-phosphate acyltransferase (C12:0) (G3PAT120), EC 2.3.1.15
   Dodecanoyl-ACP (n-C12:0ACP) + Glycerol 3-phosphate → 1-acyl-sn-glycerol 3-phosphate(2-) + acyl carrier protein  (cytosol)
   Genes: WP_012767069.1 or (SDEG_RS05775 and SDEG_RS00210)

29. 1-tetradecanoyl-sn-glycerol 3-phosphate O-acyltransferase (n-C12:0) (AGPAT120), EC 2.3.1.51
   1-acyl-sn-glycerol 3-phosphate(2-) + Dodecanoyl-ACP (n-C12:0ACP) → acyl carrier protein + 1,2-didodecanoyl-sn-glycerol 3-phosphate  (cytosol)
   Genes: WP_003062277.1 or SDEG_RS07115

30. CDP-diacylglycerol synthetase (n-C12:0) (DASYN120), EC 2.7.7.41
   CTP + proton + 1,2-didodecanoyl-sn-glycerol 3-phosphate → CDP-1,2-didodecanoylglycerol + Diphosphate  (cytosol)
   Genes: I6H74_RS00360 or SDEG_RS01195

31. Phosphatidylglycerol synthase (n-C12:0) (PGSA120), EC 2.7.8.5
   CDP-1,2-didodecanoylglycerol + Glycerol 3-phosphate → CMP + proton + Phosphatidylglycerophosphate (didodecanoyl, n-C12:0)  (cytosol)
   Genes: WP_012767683.1 or SDEG_RS10485

32. phosphatidylglycerol phosphate phosphatase (n-C14:0) (PGPP120), EC 3.1.3.27
   Water + Phosphatidylglycerophosphate (didodecanoyl, n-C12:0) → Phosphatidylglycerol (didodecanoyl, n-C12:0) + hydrogenphosphate  (cytosol)
   Genes: I6H74_RS00685

33. glycerol-3-phosphate acyltransferase (C14:0) (G3PAT140), EC 2.3.1.15
   Glycerol 3-phosphate + Myristoyl-ACP (n-C14:0ACP) → 1-tetradecanoyl-sn-glycerol 3-phosphate + acyl carrier protein  (cytosol)
   Genes: WP_012767069.1 or (SDEG_RS05775 and SDEG_RS00210)

34. 1-tetradecanoyl-sn-glycerol 3-phosphate O-acyltransferase (n-C14:0) (AGPAT140), EC 2.3.1.51
   1-tetradecanoyl-sn-glycerol 3-phosphate + Myristoyl-ACP (n-C14:0ACP) → acyl carrier protein + 1,2-ditetradecanoyl-sn-glycerol 3-phosphate  (cytosol)
   Genes: SDEG_RS07115 or WP_003062277.1

35. glycerol-3-phosphate acyltransferase (C14:1) (G3PAT141), EC 2.3.1.15
   Glycerol 3-phosphate + cis-tetradec-7-enoyl-[acyl-carrier protein] (n-C14:1) → 1-tetradec-7-enoyl-sn-glycerol 3-phosphate + acyl carrier protein  (cytosol)
   Genes: WP_012767069.1 or (SDEG_RS05775 and SDEG_RS00210)

36. 1-tetradec-7-enoyl-sn-glycerol 3-phosphate O-acyltransferase (n-C14:1) (AGPAT141), EC 2.3.1.51
   1-tetradec-7-enoyl-sn-glycerol 3-phosphate + cis-tetradec-7-enoyl-[acyl-carrier protein] (n-C14:1) → acyl carrier protein + 1,2-ditetradec-7-enoyl-sn-glycerol 3-phosphate  (cytosol)
   Genes: WP_003062277.1 or SDEG_RS07115

37. CDP-diacylglycerol synthetase (n-C14:1) (DASYN141), EC 2.7.7.41
   CTP + proton + 1,2-ditetradec-7-enoyl-sn-glycerol 3-phosphate → CDP-1,2-ditetradec-7-enoylglycerol + Diphosphate  (cytosol)
   Genes: I6H74_RS00360 or SDEG_RS01195

38. Phosphatidylglycerol synthase (n-C14:1) (PGSA141), EC 2.7.8.5
   CDP-1,2-ditetradec-7-enoylglycerol + Glycerol 3-phosphate → CMP + proton + Phosphatidylglycerophosphate (ditetradec-7-enoyl, n-C14:1)  (cytosol)
   Genes: WP_012767683.1 or SDEG_RS10485

39. phosphatidylglycerol phosphate phosphatase (n-C14:1) (PGPP141), EC 3.1.3.27
   Water + Phosphatidylglycerophosphate (ditetradec-7-enoyl, n-C14:1) → Phosphatidylglycerol (ditetradec-7-enoyl, n-C14:1) + hydrogenphosphate  (cytosol)
   Genes: I6H74_RS00685

40. glycerol-3-phosphate acyltransferase (C16:0) (G3PAT160), EC 2.3.1.15
   Glycerol 3-phosphate + Palmitoyl-ACP (n-C16:0ACP) → 1-hexadecanoyl-sn-glycerol 3-phosphate + acyl carrier protein  (cytosol)
   Genes: WP_012767069.1 or (SDEG_RS05775 and SDEG_RS00210)

41. palmitoyl-1-acylglycerol-3-phosphate O-acyltransferase (ACOAAGPAT160), EC 2.3.1.51
   1-hexadecanoyl-sn-glycerol 3-phosphate + Palmitoyl-CoA (n-C16:0CoA) → Coenzyme A + 1,2-dihexadecanoyl-sn-glycerol 3-phosphate  (cytosol)
   Genes: SDEG_RS07115 or WP_003062277.1

42. CDP-diacylglycerol synthetase (n-C16:0) (DASYN160), EC 2.7.7.41
   CTP + proton + 1,2-dihexadecanoyl-sn-glycerol 3-phosphate → CDP-1,2-dihexadecanoylglycerol + Diphosphate  (cytosol)
   Genes: I6H74_RS00360 or SDEG_RS01195

43. Phosphatidylglycerol synthase (n-C16:0) (PGSA160), EC 2.7.8.5
   CDP-1,2-dihexadecanoylglycerol + Glycerol 3-phosphate → CMP + proton + Phosphatidylglycerophosphate (dihexadecanoyl, n-C16:0)  (cytosol)
   Genes: SDEG_RS10485 or WP_012767683.1

44. phosphatidylglycerol phosphate phosphatase (n-C16:0) (PGPP160), EC 3.1.3.27
   Water + Phosphatidylglycerophosphate (dihexadecanoyl, n-C16:0) → Phosphatidylglycerol (dihexadecanoyl, n-C16:0) + hydrogenphosphate  (cytosol)
   Genes: I6H74_RS00685

45. 1-hexadecanoyl-sn-glycerol 3-phosphate O-acyltransferase (n-C16:0) (AGPAT160), EC 2.3.1.51
   1-hexadecanoyl-sn-glycerol 3-phosphate + Palmitoyl-ACP (n-C16:0ACP) → acyl carrier protein + 1,2-dihexadecanoyl-sn-glycerol 3-phosphate  (cytosol)
   Genes: SDEG_RS07115 or WP_003062277.1

46. glycerol-3-phosphate acyltransferase (C16:1) (G3PAT161), EC 2.3.1.15
   Glycerol 3-phosphate + cis-hexadec-9-enoyl-[acyl-carrier protein] (n-C16:1) → 1-hexadec-9-enoyl-sn-glycerol 3-phosphate + acyl carrier protein  (cytosol)
   Genes: WP_012767069.1 or (SDEG_RS05775 and SDEG_RS00210)

47. 1-hexadec-7-enoyl-sn-glycerol 3-phosphate O-acyltransferase (n-C16:1) (AGPAT161), EC 2.3.1.51
   1-hexadec-9-enoyl-sn-glycerol 3-phosphate + cis-hexadec-9-enoyl-[acyl-carrier protein] (n-C16:1) → acyl carrier protein + 1,2-dihexadec-9-enoyl-sn-glycerol 3-phosphate  (cytosol)
   Genes: SDEG_RS07115 or WP_003062277.1

48. CDP-diacylglycerol synthetase (n-C16:1) (DASYN161), EC 2.7.7.41
   CTP + proton + 1,2-dihexadec-9-enoyl-sn-glycerol 3-phosphate → CDP-1,2-dihexadec-9-enoylglycerol + Diphosphate  (cytosol)
   Genes: I6H74_RS00360 or SDEG_RS01195

49. Phosphatidylglycerol synthase (n-C16:1) (PGSA161), EC 2.7.8.5
   CDP-1,2-dihexadec-9-enoylglycerol + Glycerol 3-phosphate → CMP + proton + Phosphatidylglycerophosphate (dihexadec-9-enoyl, n-C16:1)  (cytosol)
   Genes: WP_012767683.1 or SDEG_RS10485

50. phosphatidylglycerol phosphate phosphatase (n-C16:1) (PGPP161), EC 3.1.3.27
   Water + Phosphatidylglycerophosphate (dihexadec-9-enoyl, n-C16:1) → Phosphatidylglycerol (dihexadec-9-enoyl, n-C16:1) + hydrogenphosphate  (cytosol)
   Genes: I6H74_RS00685

51. glycerol-3-phosphate acyltransferase (C18:0) (G3PAT180), EC 2.3.1.15
   Glycerol 3-phosphate + Octadecanoyl-ACP (n-C18:0ACP) → 1-octadecanoyl-sn-glycerol 3-phosphate + acyl carrier protein  (cytosol)
   Genes: WP_012767069.1 or (SDEG_RS05775 and SDEG_RS00210)

52. stearoyl-1-acylglycerol-3-phosphate O-acyltransferase (ACOAAGPAT180), EC 2.3.1.51
   1-octadecanoyl-sn-glycerol 3-phosphate + Stearoyl-CoA (n-C18:0CoA) → Coenzyme A + 1,2-dioctadecanoyl-sn-glycerol 3-phosphate  (cytosol)
   Genes: WP_003062277.1 or SDEG_RS07115

53. CDP-diacylglycerol synthetase (n-C18:0) (DASYN180), EC 2.7.7.41
   CTP + proton + 1,2-dioctadecanoyl-sn-glycerol 3-phosphate → CDP-1,2-dioctadecanoylglycerol + Diphosphate  (cytosol)
   Genes: SDEG_RS01195 or I6H74_RS00360

54. Phosphatidylglycerol synthase (n-C18:0) (PGSA180), EC 2.7.8.5
   CDP-1,2-dioctadecanoylglycerol + Glycerol 3-phosphate → CMP + proton + Phosphatidylglycerophosphate (dioctadecanoyl, n-C18:0)  (cytosol)
   Genes: SDEG_RS10485 or WP_012767683.1

55. phosphatidylglycerol phosphate phosphatase (n-C18:0) (PGPP180), EC 3.1.3.27
   Water + Phosphatidylglycerophosphate (dioctadecanoyl, n-C18:0) → Phosphatidylglycerol (dioctadecanoyl, n-C18:0) + hydrogenphosphate  (cytosol)
   Genes: I6H74_RS00685

56. Phosphatidylserine syntase (n-C18:0) (PSSA180), EC 2.7.8.8
   CDP-1,2-dioctadecanoylglycerol + L-serine → CMP + proton + phosphatidylserine (dioctadecanoyl, n-C18:0)  (cytosol)

57. Phosphatidylserine decarboxylase (n-C18:0) (PSD180), EC 4.1.1.65
   proton + phosphatidylserine (dioctadecanoyl, n-C18:0) → Carbon dioxide + phosphatidylethanolamine (dioctadecanoyl, n-C18:0)  (cytosol)

58. 1-octadecanoyl-sn-glycerol 3-phosphate O-acyltransferase (n-C18:0) (AGPAT180), EC 2.3.1.51
   1-octadecanoyl-sn-glycerol 3-phosphate + Octadecanoyl-ACP (n-C18:0ACP) → acyl carrier protein + 1,2-dioctadecanoyl-sn-glycerol 3-phosphate  (cytosol)
   Genes: WP_003062277.1 or SDEG_RS07115

59. glycerol-3-phosphate acyltransferase (C18:1) (G3PAT181), EC 2.3.1.15
   Glycerol 3-phosphate + cis-octadec-11-enoyl-[acyl-carrier protein] (n-C18:1) → 1-octadec-11-enoyl-sn-glycerol 3-phosphate + acyl carrier protein  (cytosol)
   Genes: WP_012767069.1 or (SDEG_RS00210 and SDEG_RS05775)

60. 1-octadec-7-enoyl-sn-glycerol 3-phosphate O-acyltransferase (n-C18:1) (AGPAT181), EC 2.3.1.51
   1-octadec-11-enoyl-sn-glycerol 3-phosphate + cis-octadec-11-enoyl-[acyl-carrier protein] (n-C18:1) → acyl carrier protein + 1,2-dioctadec-11-enoyl-sn-glycerol 3-phosphate  (cytosol)
   Genes: WP_003062277.1 or SDEG_RS07115

61. CDP-diacylglycerol synthetase (n-C18:1) (DASYN181), EC 2.7.7.41
   CTP + proton + 1,2-dioctadec-11-enoyl-sn-glycerol 3-phosphate → CDP-1,2-dioctadec-11-enoylglycerol + Diphosphate  (cytosol)
   Genes: I6H74_RS00360 or SDEG_RS01195

62. Phosphatidylglycerol synthase (n-C18:1) (PGSA181), EC 2.7.8.5
   CDP-1,2-dioctadec-11-enoylglycerol + Glycerol 3-phosphate → CMP + proton + Phosphatidylglycerophosphate (dioctadec-11-enoyl, n-C18:1)  (cytosol)
   Genes: WP_012767683.1 or SDEG_RS10485

63. phosphatidylglycerol phosphate phosphatase (n-C18:1) (PGPP181), EC 3.1.3.27
   Water + Phosphatidylglycerophosphate (dioctadec-11-enoyl, n-C18:1) → Phosphatidylglycerol (dioctadec-11-enoyl, n-C18:1) + hydrogenphosphate  (cytosol)
   Genes: I6H74_RS00685

64. anteisopentadecanoyl-glycerol-3-phosphate O-acyltransferase (G3PATAI15), EC 2.3.1.15
   fa4coa,Anteiso-C15:0 CoA Anteisopentadecanoyl-CoA + Glycerol 3-phosphate + proton → 1-anteisopentadecanoyl-sn-glycerol 3-phosphate (12-methyl-tetradecanoyl, anteiso-C15) + Coenzyme A  (cytosol)
   Genes: WP_012767069.1 or (SDEG_RS05775 and SDEG_RS00210)

65. anteisopentadecanoyl-1-acylglycerol-3-phosphate O-acyltransferase (ACOAAGPATAI15), EC 2.3.1.51
   1-anteisopentadecanoyl-sn-glycerol 3-phosphate (12-methyl-tetradecanoyl, anteiso-C15) + fa4coa,Anteiso-C15:0 CoA Anteisopentadecanoyl-CoA → Coenzyme A + proton + 1,2-dianteisopentadecanoyl-sn-glycerol 3-phosphate (12-methyl-tetradecanoyl, anteiso-C15)  (cytosol)
   Genes: WP_003062277.1 or SDEG_RS07115

66. anteisopentadecanoyl-phosphatidate cytidylyltransferase (DASYNAI15), EC 2.7.7.41
   CTP + proton + 1,2-dianteisopentadecanoyl-sn-glycerol 3-phosphate (12-methyl-tetradecanoyl, anteiso-C15) → CDP-1,2-dianteisopentadecanoylglycerol (12-methyl-tetradecanoyl, anteiso-C15) + Diphosphate  (cytosol)
   Genes: SDEG_RS01195 or I6H74_RS00360

67. anteisopentadecanoyl-CDPdiacylglycerolsn-glycerol-3-phosphate 3-phosphatidyltransferase (PGSAAI15), EC 2.7.8.5
   CDP-1,2-dianteisopentadecanoylglycerol (12-methyl-tetradecanoyl, anteiso-C15) + Glycerol 3-phosphate → CMP + proton + Phosphatidylglycerophosphate (12-methyl-tetradecanoyl, anteiso-C15)  (cytosol)
   Genes: SDEG_RS10485 or WP_012767683.1

68. anteisopentadecanoyl-Phosphatidylglycerophosphate phosphohydrolase (PGPPAI15), EC 3.1.3.27
   Water + Phosphatidylglycerophosphate (12-methyl-tetradecanoyl, anteiso-C15) → Phosphatidylglycerol (12-methyl-tetradecanoyl, anteiso-C15) + hydrogenphosphate  (cytosol)
   Genes: I6H74_RS00685

69. anteisoheptadecanoyl-glycerol-3-phosphate O-acyltransferase (G3PATAI17), EC 2.3.1.15
   fa12coa,Anteiso-C17:0 CoA Anteisoheptadecanoyl-CoA + Glycerol 3-phosphate → 1-anteisoheptadecanoyl-sn-glycerol 3-phosphate (14-methyl-hexadecanoyl, anteiso-C17) + Coenzyme A  (cytosol)
   Genes: WP_012767069.1 or (SDEG_RS00210 and SDEG_RS05775)

70. anteisoheptadecanoyl-1-acylglycerol-3-phosphate O-acyltransferase (ACOAAGPATAI17), EC 2.3.1.51
   1-anteisoheptadecanoyl-sn-glycerol 3-phosphate (14-methyl-hexadecanoyl, anteiso-C17) + fa12coa,Anteiso-C17:0 CoA Anteisoheptadecanoyl-CoA → Coenzyme A + 1,2-dianteisoheptadecanoyl-sn-glycerol 3-phosphate (14-methyl-hexadecanoyl, anteiso-C17)  (cytosol)
   Genes: SDEG_RS07115 or WP_003062277.1

71. anteisoheptadecanoyl-phosphatidate cytidylyltransferase (DASYNAI17), EC 2.7.7.41
   CTP + proton + 1,2-dianteisoheptadecanoyl-sn-glycerol 3-phosphate (14-methyl-hexadecanoyl, anteiso-C17) → CDP-1,2-dianteisoheptadecanoylglycerol (14-methyl-hexadecanoyl, anteiso-C17) + Diphosphate  (cytosol)
   Genes: SDEG_RS01195 or I6H74_RS00360

72. anteisoheptadecanoyl-CDPdiacylglycerolsn-glycerol-3-phosphate 3-phosphatidyltransferase (PGSAAI17), EC 2.7.8.5
   CDP-1,2-dianteisoheptadecanoylglycerol (14-methyl-hexadecanoyl, anteiso-C17) + Glycerol 3-phosphate → CMP + proton + Phosphatidylglycerophosphate (14-methyl-hexadecanoyl, anteiso-C17)  (cytosol)
   Genes: SDEG_RS10485 or WP_012767683.1

73. anteisoheptadecanoyl-Phosphatidylglycerophosphate phosphohydrolase (PGPPAI17), EC 3.1.3.27
   Water + Phosphatidylglycerophosphate (14-methyl-hexadecanoyl, anteiso-C17) → Phosphatidylglycerol (14-methyl-hexadecanoyl, anteiso-C17) + hydrogenphosphate  (cytosol)
   Genes: I6H74_RS00685

74. anteisoheptadecanoyl-CDPdiacylglycerol-serine O-phosphatidyltransferase (PSSAAI17), EC 2.7.8.8
   CDP-1,2-dianteisoheptadecanoylglycerol (14-methyl-hexadecanoyl, anteiso-C17) + L-serine → CMP + proton + Phosphatidylserine (14-methyl-hexadecanoyl, anteiso-C17)  (cytosol)

75. anteisoheptadecanoyl-phosphatidylserine decarboxylase (PSDAI17), EC 4.1.1.65
   proton + Phosphatidylserine (14-methyl-hexadecanoyl, anteiso-C17) → Carbon dioxide + Phosphatidylethanolamine (14-methyl-hexadecanoyl, anteiso-C17)  (cytosol)

76. anteisoheptadecanoyl-phosphatidic acid phosphatase (PAAI17P), EC 3.1.3.4
   Water + 1,2-dianteisoheptadecanoyl-sn-glycerol 3-phosphate (14-methyl-hexadecanoyl, anteiso-C17) → 1,2-Dianteisoheptadecanoyl-sn-glycerol + hydrogenphosphate  (cytosol)

77. anteisoheptadecanoyl-UDP-glucosyltransferase (monoglucosyl) (AIHDUDPMG)
   1,2-Dianteisoheptadecanoyl-sn-glycerol + UDPglucose ⇌ proton + Monoglucosyl-1,2 dianteisoheptadecanoylglycerol + UDP  (cytosol)

78. anteisoheptadecanoyl-UDP-glucosyltransferase (diglucosyl) (AIHDUPDG)
   Monoglucosyl-1,2 dianteisoheptadecanoylglycerol + UDPglucose ⇌ Diglucosyl-1,2 dianteisoheptadecanoylglycerol + proton + UDP  (cytosol)

79. anteisoheptadecanoyl-Diacylglycerol kinase (IAHDGK), EC 2.7.1.107
   1,2-Dianteisoheptadecanoyl-sn-glycerol + ATP → ADP + proton + 1,2-dianteisoheptadecanoyl-sn-glycerol 3-phosphate (14-methyl-hexadecanoyl, anteiso-C17)  (cytosol)
   Genes: WP_003060188.1 or I6H74_RS06960 or I6H74_RS02475 or SDEG_RS02520

80. isotetradecanoyl-glycerol-3-phosphate O-acyltransferase (G3PATI14), EC 2.3.1.15
   Glycerol 3-phosphate + proton + fa1coa,Iso-C14:0 CoA Isotetradecanoyl-CoA → 1-isotetradecanoyl-sn-glycerol 3-phosphate (12-methyl-tridecanoyl, iso-C14) + Coenzyme A  (cytosol)
   Genes: WP_012767069.1 or (SDEG_RS05775 and SDEG_RS00210)

81. isotetradecanoyl-1-acylglycerol-3-phosphate O-acyltransferase (ACOAAGPATI14), EC 2.3.1.51
   1-isotetradecanoyl-sn-glycerol 3-phosphate (12-methyl-tridecanoyl, iso-C14) + fa1coa,Iso-C14:0 CoA Isotetradecanoyl-CoA → Coenzyme A + proton + 1,2-diisotetradecanoyl-sn-glycerol 3-phosphate (12-methyl-tridecanoyl, iso-C14)  (cytosol)
   Genes: WP_003062277.1 or SDEG_RS07115

82. isotetradecanoyl-phosphatidate cytidylyltransferase (DASYNI14), EC 2.7.7.41
   CTP + proton + 1,2-diisotetradecanoyl-sn-glycerol 3-phosphate (12-methyl-tridecanoyl, iso-C14) → CDP-1,2-diisotetradecanoylglycerol (12-methyl-tridecanoyl, iso-C14) + Diphosphate  (cytosol)
   Genes: I6H74_RS00360 or SDEG_RS01195

83. isotetradecanoyl-CDPdiacylglycerolsn-glycerol-3-phosphate 3-phosphatidyltransferase (PGSAI14), EC 2.7.8.5
   CDP-1,2-diisotetradecanoylglycerol (12-methyl-tridecanoyl, iso-C14) + Glycerol 3-phosphate → CMP + proton + Phosphatidylglycerophosphate (12-methyltridecanoyl, iso-C14)  (cytosol)
   Genes: WP_012767683.1 or SDEG_RS10485

84. isotetradecanoyl-Phosphatidylglycerophosphate phosphohydrolase (PGPPI14), EC 3.1.3.27
   Water + Phosphatidylglycerophosphate (12-methyltridecanoyl, iso-C14) → Phosphatidylglycerol (12-methyltridecanoyl, iso-C14) + hydrogenphosphate  (cytosol)
   Genes: I6H74_RS00685

85. isopentadecanoyl-glycerol-3-phosphate O-acyltransferase (G3PATI15), EC 2.3.1.15
   Glycerol 3-phosphate + proton + fa3coa,Iso-C15:0 CoA Isopentadecanoyl-CoA → 1-isopentadecanoyl-sn-glycerol 3-phosphate (13-methyl-tetradecanoyl, iso-C15) + Coenzyme A  (cytosol)
   Genes: WP_012767069.1 or (SDEG_RS00210 and SDEG_RS05775)

86. isopentadecanoyl-1-acylglycerol-3-phosphate O-acyltransferase (ACOAAGPATI15), EC 2.3.1.51
   1-isopentadecanoyl-sn-glycerol 3-phosphate (13-methyl-tetradecanoyl, iso-C15) + fa3coa,Iso-C15:0 CoA Isopentadecanoyl-CoA → Coenzyme A + proton + 1,2-diisopentadecanoyl-sn-glycerol 3-phosphate (13-methyl-tetradecanoyl, iso-C15)  (cytosol)
   Genes: WP_003062277.1 or SDEG_RS07115

87. isopentadecanoyl-phosphatidate cytidylyltransferase (DASYNI15), EC 2.7.7.41
   CTP + proton + 1,2-diisopentadecanoyl-sn-glycerol 3-phosphate (13-methyl-tetradecanoyl, iso-C15) → CDP-1,2-diisopentadecanoylglycerol (13-methyl-tetradecanoyl, iso-C15) + Diphosphate  (cytosol)
   Genes: I6H74_RS00360 or SDEG_RS01195

88. isopentadecanoyl-CDPdiacylglycerolsn-glycerol-3-phosphate 3-phosphatidyltransferase (PGSAI15), EC 2.7.8.5
   CDP-1,2-diisopentadecanoylglycerol (13-methyl-tetradecanoyl, iso-C15) + Glycerol 3-phosphate → CMP + proton + Phosphatidylglycerophosphate (13-methyltetradecanoyl, iso-C15)  (cytosol)
   Genes: SDEG_RS10485 or WP_012767683.1

89. isopentadecanoyl-Phosphatidylglycerophosphate phosphohydrolase (PGPPI15), EC 3.1.3.27
   Water + Phosphatidylglycerophosphate (13-methyltetradecanoyl, iso-C15) → Phosphatidylglycerol (13-methyltetradecanoyl, iso-C15) + hydrogenphosphate  (cytosol)
   Genes: I6H74_RS00685

90. isohexadecanoyl-glycerol-3-phosphate O-acyltransferase (G3PATI16), EC 2.3.1.15
   Glycerol 3-phosphate + proton + fa6coa,Iso-C16:0 CoA Isohexadecanoyl-CoA → 1-isohexadecanoyl-sn-glycerol 3-phosphate (14-methyl-pentadecanoyl, iso-C16) + Coenzyme A  (cytosol)
   Genes: WP_012767069.1 or (SDEG_RS00210 and SDEG_RS05775)

91. isohexadecanoyl-1-acylglycerol-3-phosphate O-acyltransferase (ACOAAGPATI16), EC 2.3.1.51
   1-isohexadecanoyl-sn-glycerol 3-phosphate (14-methyl-pentadecanoyl, iso-C16) + fa6coa,Iso-C16:0 CoA Isohexadecanoyl-CoA → Coenzyme A + proton + 1,2-diisohexadecanoyl-sn-glycerol 3-phosphate (14-methyl-pentadecanoyl, iso-C16)  (cytosol)
   Genes: WP_003062277.1 or SDEG_RS07115

92. isohexadecanoyl-phosphatidate cytidylyltransferase (DASYNI16), EC 2.7.7.41
   CTP + proton + 1,2-diisohexadecanoyl-sn-glycerol 3-phosphate (14-methyl-pentadecanoyl, iso-C16) → CDP-1,2-diisohexadecanoylglycerol (14-methyl-pentadecanoyl, iso-C16) + Diphosphate  (cytosol)
   Genes: I6H74_RS00360 or SDEG_RS01195

93. isohexadecanoyl-CDPdiacylglycerolsn-glycerol-3-phosphate 3-phosphatidyltransferase (PGSAI16), EC 2.7.8.5
   CDP-1,2-diisohexadecanoylglycerol (14-methyl-pentadecanoyl, iso-C16) + Glycerol 3-phosphate → CMP + proton + Phosphatidylglycerophosphate (14-methylpentadecanoyl, iso-C16)  (cytosol)
   Genes: WP_012767683.1 or SDEG_RS10485

94. isohexadecanoyl-Phosphatidylglycerophosphate phosphohydrolase (PGPPI16), EC 3.1.3.27
   Water + Phosphatidylglycerophosphate (14-methylpentadecanoyl, iso-C16) → Phosphatidylglycerol (14-methylpentadecanoyl, iso-C16) + hydrogenphosphate  (cytosol)
   Genes: I6H74_RS00685

95. isoheptadecanoyl-glycerol-3-phosphate O-acyltransferase (G3PATI17), EC 2.3.1.15
   Glycerol 3-phosphate + fa11coa, Iso-C17:0 CoA Isoheptadecanoyl-CoA → 1-isoheptadecanoyl-sn-glycerol 3-phosphate (15-methyl-hexadecanoyl, iso-C17) + Coenzyme A  (cytosol)
   Genes: WP_012767069.1 or (SDEG_RS00210 and SDEG_RS05775)

96. isoheptadecanoyl-1-acylglycerol-3-phosphate O-acyltransferase (ACOAAGPATI17), EC 2.3.1.51
   1-isoheptadecanoyl-sn-glycerol 3-phosphate (15-methyl-hexadecanoyl, iso-C17) + fa11coa, Iso-C17:0 CoA Isoheptadecanoyl-CoA → Coenzyme A + 1,2-diisoheptadecanoyl-sn-glycerol 3-phosphate (15-methyl-hexadecanoyl, iso-C17)  (cytosol)
   Genes: WP_003062277.1 or SDEG_RS07115

97. isoheptadecanoyl-phosphatidate cytidylyltransferase (DASYNI17), EC 2.7.7.41
   CTP + proton + 1,2-diisoheptadecanoyl-sn-glycerol 3-phosphate (15-methyl-hexadecanoyl, iso-C17) → CDP-1,2-diisoheptadecanoylglycerol (15-methyl-hexadecanoyl, iso-C17) + Diphosphate  (cytosol)
   Genes: I6H74_RS00360 or SDEG_RS01195

98. isoheptadecanoyl-CDPdiacylglycerolsn-glycerol-3-phosphate 3-phosphatidyltransferase (PGSAI17), EC 2.7.8.5
   CDP-1,2-diisoheptadecanoylglycerol (15-methyl-hexadecanoyl, iso-C17) + Glycerol 3-phosphate → CMP + proton + Phosphatidylglycerophosphate (15-methyl-hexadecanoyl, iso-C17)  (cytosol)
   Genes: WP_012767683.1 or SDEG_RS10485

99. isoheptadecanoyl-Phosphatidylglycerophosphate phosphohydrolase (PGPPI17), EC 3.1.3.27
   Water + Phosphatidylglycerophosphate (15-methyl-hexadecanoyl, iso-C17) → Phosphatidylglycerol (15-methyl-hexadecanoyl, iso-C17) + hydrogenphosphate  (cytosol)
   Genes: I6H74_RS00685

100. isoheptadecanoyl-CDPdiacylglycerol-serine O-phosphatidyltransferase (PSSAI17), EC 2.7.8.8
   CDP-1,2-diisoheptadecanoylglycerol (15-methyl-hexadecanoyl, iso-C17) + L-serine → CMP + proton + Phosphatidylserine (15-methyl-hexadecanoyl, iso-C17)  (cytosol)

101. isoheptadecanoyl-phosphatidylserine decarboxylase (PSDI17), EC 4.1.1.65
   proton + Phosphatidylserine (15-methyl-hexadecanoyl, iso-C17) → Carbon dioxide + Phosphatidylethanolamine (15-methyl-hexadecanoyl, iso-C17)  (cytosol)

102. isoheptadecanoyl-phosphatidic acid phosphatase (PAI17P), EC 3.1.3.4
   Water + 1,2-diisoheptadecanoyl-sn-glycerol 3-phosphate (15-methyl-hexadecanoyl, iso-C17) → 1,2-Diisoheptadecanoyl-sn-glycerol + hydrogenphosphate  (cytosol)

103. isoheptadecanoyl-Diacylglycerol kinase (IHDGK), EC 2.7.1.107
   1,2-Diisoheptadecanoyl-sn-glycerol + ATP → ADP + proton + 1,2-diisoheptadecanoyl-sn-glycerol 3-phosphate (15-methyl-hexadecanoyl, iso-C17)  (cytosol)
   Genes: SDEG_RS02520 or I6H74_RS06960 or I6H74_RS02475 or WP_003060188.1

104. glycerol-3-phosphate cytidylyltransferase (G3PCT), EC 2.7.7.39
   CTP + Glycerol 3-phosphate + proton → CDPglycerol + Diphosphate  (cytosol)

105. Glycerol-3-Phosphate Dehydrogenase (NAD) (G3PD1), EC 1.1.1.94
   Glycerol 3-phosphate + Nicotinamide adenine dinucleotide ⇌ Dihydroxyacetone phosphate + proton + Nicotinamide adenine dinucleotide - reduced  (cytosol)
   Genes: SDEG_RS09640 or SDEG_RS09640

106. Alkaline Phosphatase (ALKP), EC 3.1.3.1
   Dihydroxyacetone phosphate + Water → glycerone + hydrogenphosphate  (cytosol)
   Genes: I6H74_RS05500

107. glycerol-3-phosphate dehydrogenase (NADP) (G3PD2), EC 1.1.1.94
   Glycerol 3-phosphate + Nicotinamide adenine dinucleotide phosphate → Dihydroxyacetone phosphate + proton + Nicotinamide adenine dinucleotide phosphate - reduced  (cytosol)
   Genes: SDEG_RS09640 or SDEG_RS09640

108. glycerol-3-phosphate dehydrogenase (ubiquinone-8) (G3PD5), EC 1.1.99.5
   Glycerol 3-phosphate + Ubiquinone-8 → Dihydroxyacetone phosphate + Ubiquinol-8  (cytosol)
   Genes: I6H74_RS02795

109. glycerol 3 phosphate dehydrogenase FAD (G3PD8), EC 1.1.5.3
   Flavin adenine dinucleotide oxidized + Glycerol 3-phosphate → Dihydroxyacetone phosphate + Flavin adenine dinucleotide reduced  (cytosol)
   Genes: I6H74_RS02795

110. glycerol 3 phosphate oxidase (G3PO), EC 1.1.3.21
   Glycerol 3-phosphate + O2 → Dihydroxyacetone phosphate + Hydrogen peroxide  (cytosol)
   Genes: SDEG_RS08485 or WP_012767457.1

111. Glycerophosphodiester glycerophosphohydrolase (GPDGPH)
   Glycerophosphodiester + Water ⇌ Glycerol 3-phosphate + proton + alcohol  (cytosol)
   Genes: WP_012766825.1

112. CTP:D-fructose-6-phosphate 1-phosphotransferase (CTPF6PT)
   CTP + D-Fructose 6-phosphate ⇌ CDP + D-Fructose 1,6-bisphosphate + proton  (cytosol)
   Genes: SDEG_RS00745

113. diacylglycerol kinase (n-C12:0) (DAGK120), EC 2.7.1.107
   1,2-Diacyl-sn-glycerol (didodecanoyl, n-C12:0) + ATP → ADP + proton + 1,2-didodecanoyl-sn-glycerol 3-phosphate  (cytosol)
   Genes: SDEG_RS02520 or WP_003060188.1 or I6H74_RS06960 or I6H74_RS02475

114. diacylglycerol kinase (n-C14:0) (DAGK140), EC 2.7.1.107
   1,2-Diacyl-sn-glycerol (ditetradecanoyl, n-C14:0) + ATP → ADP + proton + 1,2-ditetradecanoyl-sn-glycerol 3-phosphate  (cytosol)
   Genes: WP_003060188.1 or I6H74_RS06960 or I6H74_RS02475 or SDEG_RS02520

115. diacylglycerol kinase (n-C14:1) (DAGK141), EC 2.7.1.107
   1,2-Diacyl-sn-glycerol (ditetradec-7-enoyl, n-C14:1) + ATP → ADP + proton + 1,2-ditetradec-7-enoyl-sn-glycerol 3-phosphate  (cytosol)
   Genes: SDEG_RS02520 or I6H74_RS06960 or I6H74_RS02475 or WP_003060188.1

116. diacylglycerol kinase (n-C16:0) (DAGK160), EC 2.7.1.107
   1,2-Diacyl-sn-glycerol (dihexadecanoyl, n-C16:0) + ATP → ADP + proton + 1,2-dihexadecanoyl-sn-glycerol 3-phosphate  (cytosol)
   Genes: I6H74_RS02475 or I6H74_RS06960 or WP_003060188.1 or SDEG_RS02520

117. diacylglycerol kinase (n-C16:1) (DAGK161), EC 2.7.1.107
   1,2-Diacyl-sn-glycerol (dihexadec-9-enoyl, n-C16:1) + ATP → ADP + proton + 1,2-dihexadec-9-enoyl-sn-glycerol 3-phosphate  (cytosol)
   Genes: SDEG_RS02520 or I6H74_RS06960 or I6H74_RS02475 or WP_003060188.1

118. diacylglycerol kinase (n-C18:0) (DAGK180), EC 2.7.1.107
   1,2-Diacyl-sn-glycerol (dioctadecanoyl, n-C18:0) + ATP → ADP + proton + 1,2-dioctadecanoyl-sn-glycerol 3-phosphate  (cytosol)
   Genes: SDEG_RS02520 or WP_003060188.1 or I6H74_RS02475 or I6H74_RS06960

119. diacylglycerol kinase (n-C18:1) (DAGK181), EC 2.7.1.107
   1,2-Diacyl-sn-glycerol (dioctadec-11-enoyl, n-C18:1) + ATP → ADP + proton + 1,2-dioctadec-11-enoyl-sn-glycerol 3-phosphate  (cytosol)
   Genes: SDEG_RS02520 or I6H74_RS02475 or I6H74_RS06960 or WP_003060188.1

120. Ethanolamine-Phosphate Cytidylyltransferase (EPCTX), EC 2.7.7.14
   (2-Aminoethyl)phosphonate + CTP + proton → CMP-2-aminoethylphosphonate + Diphosphate  (cytosol)
   Genes: SDEG_RS01820

121. Glycerol 1,2-cyclic phosphate 2-glycerophosphohydrolase (GCPGPH)
   Glycerol 1,2-cyclic phosphate + Water ⇌ DL-Glyceryl 1-phosphate  (cytosol)
   Genes: WP_012766825.1

122. Glycerophosphodiester Phosphodiesterase (Glycerophosphocholine) (GPDDA1), EC 3.1.4.2, 3.1.4.46
   sn-Glycero-3-phosphocholine + Water → Choline + Glycerol 3-phosphate + proton  (cytosol)
   Genes: SDEG_RS03975 or WP_012766825.1

123. Choline dehydrogenase (NADP) (CHOLDH)
   Choline + Nicotinamide adenine dinucleotide phosphate ⇌ betaine aldehyde + proton + Nicotinamide adenine dinucleotide phosphate - reduced  (cytosol)
   Genes: SDEG_RS00315 or SDEG_RS00320

124. Choline Kinase (CHOLK), EC 2.7.1.32
   ATP + Choline → ADP + choline phosphate(1-) + proton  (cytosol)
   Genes: SDEG_RS04130 or WP_012766841.1

125. Glycerophosphodiester phosphodiesterase (Glycerophosphoethanolamine) (GPDDA2), EC 3.1.4.46
   sn-Glycero-3-phosphoethanolamine + Water → Ethanolamine + Glycerol 3-phosphate + proton  (cytosol)
   Genes: SDEG_RS03975 or WP_012766825.1

126. Glycerophosphodiester phosphodiesterase (Glycerophosphoglycerol) (GPDDA4), EC 3.1.4.46
   Glycerophosphoglycerol + Water → Glycerol 3-phosphate + Glycerol + proton  (cytosol)
   Genes: SDEG_RS03975

127. anteisopentadecanoyl-Diacylglycerol kinase (IAPDGK), EC 2.7.1.107
   1,2-Dianteisopentadecanoyl-sn-glycerol + ATP → ADP + proton + 1,2-dianteisopentadecanoyl-sn-glycerol 3-phosphate (12-methyl-tetradecanoyl, anteiso-C15)  (cytosol)
   Genes: WP_003060188.1 or I6H74_RS02475 or I6H74_RS06960 or SDEG_RS02520

128. isohexadecanoyl-Diacylglycerol kinase (IHXDGK), EC 2.7.1.107
   1,2-Diisohexadecanoyl-sn-glycerol + ATP → ADP + proton + 1,2-diisohexadecanoyl-sn-glycerol 3-phosphate (14-methyl-pentadecanoyl, iso-C16)  (cytosol)
   Genes: SDEG_RS02520 or WP_003060188.1 or I6H74_RS02475 or I6H74_RS06960

129. isopentadecanoyl-Diacylglycerol kinase (IPDGK), EC 2.7.1.107
   1,2-Diisopentadecanoyl-sn-glycerol + ATP → ADP + proton + 1,2-diisopentadecanoyl-sn-glycerol 3-phosphate (13-methyl-tetradecanoyl, iso-C15)  (cytosol)
   Genes: SDEG_RS02520 or I6H74_RS02475 or I6H74_RS06960 or WP_003060188.1

130. isotetradecanoyl-Diacylglycerol kinase (ITDGK), EC 2.7.1.107
   1,2-Diisotetradecanoyl-sn-glycerol + ATP → ADP + proton + 1,2-diisotetradecanoyl-sn-glycerol 3-phosphate (12-methyl-tridecanoyl, iso-C14)  (cytosol)
   Genes: WP_003060188.1 or I6H74_RS02475 or I6H74_RS06960 or SDEG_RS02520

131. Lysolecithin 2,3-acylmutase (LPCHOL23AM)
   2-Acyl-Sn-Glycero-3-Phosphocholine ⇌ lysophosphatidylcholine  (cytosol)
   Genes: SDEG_RS06070 or WP_003056620.1

132. Phosphoethanolamine Cytidyltransferase (PETHCT), EC 2.7.7.14
   CTP + O-phosphonatoethanaminium(1-) + proton → CDP-ethanolamine(1-) + Diphosphate  (cytosol)
   Genes: SDEG_RS01820

133. Alkyl Acylglycerol Phosphoethanolamine Transferase (AGLPET)
   1-alkyl 2-acylglycerol + CDP-ethanolamine(1-) + proton → 1-alkyl 2-acylglycerol 3-phosphoethanolamine + CMP + Water  (cytosol)
   Genes: SDEG_RS08415 or WP_003059175.1